CP061335 (sDiegoMart/coralme): Fatty acid activation
Organism: an organism or community that the file does not name
3 reactions and 4 genes.
The model file names no subsystems; reactions are grouped by the subsystem or pathway that their identifiers have in BiGG, VMH, KEGG or MetaCyc, so a group may be only a fragment of its pathway.

- ATP + CoA + Hexadecanoate (n-C16:0) -> AMP + Diphosphate + Palmitoyl-CoA (n-C16:0CoA) in the cytosol. Fatty acid  CoA ligase  hexadecanoate (EC 6.2.1.3, 6.2.1.-), encoded by G_PA14_21370 or G_PA14_21340 or G_PA14_31470 or G_PA14_13110.
- ATP + CoA + Hexadecenoate (n-C16:1) -> AMP + Diphosphate + Hexadecenoyl-CoA (n-C16:1CoA) in the cytosol. Fatty acid  CoA ligase  hexadecenoate (EC 6.2.1.-, 6.2.1.3), encoded by G_PA14_21370 or G_PA14_21340 or G_PA14_31470 or G_PA14_13110.
- ATP + CoA + Octadecenoate (n-C18:1) -> AMP + Diphosphate + Octadecenoyl-CoA (n-C18:1CoA) in the cytosol. Fatty acid  CoA ligase  octadecenoate (EC 6.2.1.-, 6.2.1.3), encoded by G_PA14_21370 or G_PA14_21340 or G_PA14_31470 or G_PA14_13110.